Vancomycin resistance - Sphingomonas sp. LM7
KEGG pathway splm01502
Organism: Sphingomonas sp. LM7 (Prokaryotes > Bacteria > Alphaproteobacteria > Sphingomonas)
Genes are placed on KEGG's reference pathway by orthology. The organism may not use every step.
Class: Human Diseases > Drug resistance: antimicrobial

[Genes]
* BXU08_07555: D-alanine--D-alanine ligase [K01921; EC 6.3.2.4]
* BXU08_17695: alanine racemase [K01775; EC 5.1.1.1]
* BXU08_07595: UDP-N-acetylmuramoylalanyl-D-glutamyl-2,6-diaminopimelate--D-alanyl-D-alanine ligase [K01929; EC 6.3.2.10]
* BXU08_07590: phospho-N-acetylmuramoyl-pentapeptide-transferase [K01000; EC 2.7.8.13]
* BXU08_07575: undecaprenyldiphospho-muramoylpentapeptide beta-N-acetylglucosaminyltransferase [K02563; EC 2.4.1.227]
